AGORA2 Streptococcus gallolyticus subsp gallolyticus ATCC 43143: Glycolysis/gluconeogenesis
Organism: Streptococcus gallolyticus subsp gallolyticus ATCC 43143
30 reactions and 42 genes.

1. 6-phospho-beta-glucosidase, EC 3.2.1.86
   Water + Salicin 6-phosphate -> 2-(Hydroxymethyl)phenol + D-Glucose 6-phosphate  (cytosol)
   Genes: g.3836.peg.917 or g.3836.peg.2134 or g.3836.peg.319 or g.3836.peg.1806 or g.3836.peg.162 or g.3836.peg.796 or g.3836.peg.830
   MetaNetX MNXR68225

2. alpha-D-Glucose 6-phosphate ketol-isomerase, EC 5.3.1.9
   D-Glucose 6-phosphate <-> beta-D-glucose 6-phosphate  (cytosol)
   Genes: g.3836.peg.1345
   MetaNetX MNXR69084

3. beta-D-Glucose 6-phosphate ketol-isomerase, EC 5.3.1.9
   beta-D-glucose 6-phosphate <-> D-Fructose 6-phosphate  (cytosol)
   Genes: g.3836.peg.1345
   MetaNetX MNXR82946

4. Phosphofructokinase, EC 2.7.1.11
   ATP + D-Fructose 6-phosphate -> ADP + D-Fructose 1,6-bisphosphate + proton  (cytosol)
   Genes: 981539.3.978_22.peg
   MetaNetX MNXR102507

5. Fructose-Bisphosphate Aldolase, EC 4.1.2.13
   D-Fructose 1,6-bisphosphate <-> Dihydroxyacetone phosphate + Glyceraldehyde 3-phosphate  (cytosol)
   Genes: 981539.3.324_5.peg
   Rhea 14732; KEGG R01068; MetaNetX MNXR99459

6. Triose-Phosphate Isomerase, EC 5.3.1.1
   Dihydroxyacetone phosphate <-> Glyceraldehyde 3-phosphate  (cytosol)
   Genes: 981539.3.1509_45.peg
   KEGG R01015; MetaNetX MNXR104918

7. glyceraldehyde-3-phosphate dehydrogenase (NADP+) irreversible
   Glyceraldehyde 3-phosphate + Water + Nicotinamide adenine dinucleotide phosphate -> 3-Phospho-D-glycerate + 2 proton + Nicotinamide adenine dinucleotide phosphate - reduced  (cytosol)
   Genes: g.3836.peg.2135

8. Phosphoglycerate Kinase, EC 2.7.2.3
   3-Phospho-D-glycerate + ATP <-> 3-Phospho-D-glyceroyl phosphate + ADP  (cytosol)
   Genes: 981539.3.1987_30.peg
   Rhea 14804; KEGG R01512; MetaNetX MNXR102538

9. Glyceraldehyde-3-Phosphate Dehydrogenase, EC 1.2.1.12, 1.2.1.59
   Glyceraldehyde 3-phosphate + Nicotinamide adenine dinucleotide + hydrogenphosphate <-> 3-Phospho-D-glyceroyl phosphate + proton + Nicotinamide adenine dinucleotide - reduced  (cytosol)
   Genes: 981539.3.1988_11.peg
   Rhea 10303; KEGG R01061; MetaNetX MNXR100040

10. D-Glyceraldehyde-3-phosphate:NADP+ oxidoreductase(phosphorylating), EC 1.2.1.13, 1.2.1.59
   Glyceraldehyde 3-phosphate + Nicotinamide adenine dinucleotide phosphate + hydrogenphosphate <-> 3-Phospho-D-glyceroyl phosphate + proton + Nicotinamide adenine dinucleotide phosphate - reduced  (cytosol)
   Genes: 981539.3.727_12.peg
   MetaNetX MNXR50925

11. Phosphoglycerate Mutase, EC 5.4.2.1, 5.4.2.11, 5.4.2.12
   D-Glycerate 2-phosphate <-> 3-Phospho-D-glycerate  (cytosol)
   Genes: 981539.3.617_33.peg
   Rhea 15904; KEGG R01518; MetaNetX MNXR102547

12. Glucose-6-Phosphate Isomerase, EC 5.3.1.9
   D-Glucose 6-phosphate <-> D-Fructose 6-phosphate  (cytosol)
   Genes: 981539.3.2091_27.peg
   MetaNetX MNXR102535

13. phosphoglucomutase, EC 5.4.2.2
   beta D-Glucose 1-phosphate <-> beta-D-glucose 6-phosphate  (cytosol)
   Genes: (g.3836.peg.343 or g.3836.peg.252) or (g.3836.peg.343 or g.3836.peg.252)
   MetaNetX MNXR6562

14. Phosphoglucomutase, EC 5.4.2.2, 5.4.2.5, 5.4.2.8
   D-Glucose 1-phosphate <-> D-Glucose 6-phosphate  (cytosol)
   Genes: g.3836.peg.65 or (g.3836.peg.252 or g.3836.peg.343)
   KEGG R08639; MetaNetX MNXR102548

15. Salicin 6 phosphate glucohydrolase, EC 3.2.1.86
   Water + Salicin 6-phosphate -> 2-(Hydroxymethyl)phenol + beta-D-glucose 6-phosphate  (cytosol)
   Genes: (g.3836.peg.2134 or g.3836.peg.917 or g.3836.peg.319 or g.3836.peg.1806 or g.3836.peg.162 or g.3836.peg.796 or g.3836.peg.830) or (g.3836.peg.162 or g.3836.peg.796 or g.3836.peg.830 or g.3836.peg.917 or g.3836.peg.2134 or g.3836.peg.319 or g.3836.peg.1806)
   MetaNetX MNXR54928

16. Arbutin 6-phosphate glucohydrolase, EC 3.2.1.86
   Arbutin 6-phosphate + Water -> D-Glucose 6-phosphate + Hydroquinone  (cytosol)
   Genes: g.3836.peg.1806 or g.3836.peg.917 or g.3836.peg.319 or g.3836.peg.2134 or g.3836.peg.796 or g.3836.peg.830 or g.3836.peg.162
   MetaNetX MNXR80352

17. Arbutin 6-phosphate glucohydrolase, EC 3.2.1.86
   Arbutin 6-phosphate + Water -> beta-D-glucose 6-phosphate + Hydroquinone  (cytosol)
   Genes: (g.3836.peg.162 or g.3836.peg.796 or g.3836.peg.830 or g.3836.peg.917 or g.3836.peg.319 or g.3836.peg.2134 or g.3836.peg.1806) or (g.3836.peg.1806 or g.3836.peg.319 or g.3836.peg.917 or g.3836.peg.2134 or g.3836.peg.830 or g.3836.peg.796 or g.3836.peg.162)
   MetaNetX MNXR79708

18. alcohol dehydrogenase (ethanol), EC 1.1.1.1, 1.1.1.71
   Ethanol + Nicotinamide adenine dinucleotide <-> Acetaldehyde + proton + Nicotinamide adenine dinucleotide - reduced  (cytosol)
   Genes: (g.3836.peg.1390 or g.3836.peg.1272) or (g.3836.peg.1390 or g.3836.peg.1272)
   Rhea 25293; KEGG R00754; MetaNetX MNXR95725

19. 6-phospho-beta-glucosidase, EC 3.2.1.86
   6-Phospho-beta-D-glucosyl-(1,4)-D-glucose + Water -> D-Glucose 6-phosphate + D-glucose  (cytosol)
   Genes: (g.3836.peg.1806 or g.3836.peg.2134 or g.3836.peg.917 or g.3836.peg.319 or g.3836.peg.796 or g.3836.peg.830 or g.3836.peg.162) or (g.3836.peg.917 or g.3836.peg.319 or g.3836.peg.2134 or g.3836.peg.1806 or g.3836.peg.162 or g.3836.peg.830 or g.3836.peg.796)
   MetaNetX MNXR93692

20. aldose 1-epimerase (glucose), reversible, EC 5.1.3.3
   beta D-glucose <-> D-glucose  (cytosol)
   Genes: g.3836.peg.861
   MetaNetX MNXR93728

21. Hexokinase (D-Glucose:ATP), EC 2.7.1.1, 2.7.1.2
   ATP + D-glucose -> ADP + D-Glucose 6-phosphate + proton  (cytosol)
   Genes: 981539.3.peg.560
   Rhea 17828; KEGG R00299; MetaNetX MNXR100612

22. Enolase, EC 4.2.1.11
   D-Glycerate 2-phosphate <-> Water + Phosphoenolpyruvate  (cytosol)
   Genes: 981539.3.1457_3.peg
   Rhea 10167; KEGG R00658; MetaNetX MNXR97932

23. Pyruvate Kinase, EC 2.7.1.40
   ADP + proton + Phosphoenolpyruvate -> ATP + Pyruvate  (cytosol)
   Genes: 981539.3.979_36.peg
   Rhea 18160; KEGG R00200; MetaNetX MNXR103371

24. L-Lactate Dehydrogenase, EC 1.1.1.27
   L-lactate + Nicotinamide adenine dinucleotide <-> proton + Nicotinamide adenine dinucleotide - reduced + Pyruvate  (cytosol)
   Genes: (g.3836.peg.599 or g.3836.peg.141 or g.3836.peg.1770) or (g.3836.peg.1770 or g.3836.peg.141 or g.3836.peg.599)
   Rhea 23447; KEGG R00703; MetaNetX MNXR101040

25. fructose-1-phosphate kinase, EC 2.7.1.56
   ATP + D-Fructose 1-phosphate -> ADP + D-Fructose 1,6-bisphosphate + proton  (cytosol)
   Genes: 981539.3.peg.1313
   MetaNetX MNXR2301

26. glucose-1-phosphate adenylyltransferase, EC 2.7.7.27
   ATP + D-Glucose 1-phosphate + proton -> ADP alpha-D-glucoside(2-) + Diphosphate  (cytosol)
   Genes: g.3836.peg.2077 and (g.3836.peg.2091 or g.3836.peg.2079)
   MetaNetX MNXR33815

27. ATPD-glucose 6-phosphotransferase, EC 2.7.1.1
   ATP + beta D-glucose -> ADP + beta-D-glucose 6-phosphate + proton  (cytosol)
   Genes: g.3836.peg.1127
   MetaNetX MNXR5673

28. pyruvate dehydrogenase (dihydrolipoamide) reversible, EC 2.3.1.12
   S-Acetyldihydrolipoamide + Coenzyme A <-> Acetyl-CoA + dihydrolipoamide  (cytosol)
   Genes: g.3836.peg.2242
   MetaNetX MNXR55828

29. pyruvate dehydrogenase (dihydrolipoamide dehydrogenase), EC 1.8.1.4
   dihydrolipoamide + Nicotinamide adenine dinucleotide -> proton + lipoamide + Nicotinamide adenine dinucleotide - reduced  (cytosol)
   Genes: g.3836.peg.2173 or g.3836.peg.569
   MetaNetX MNXR55548

30. Phosphofructokinase, EC 2.7.1.11
   ATP + D-Tagatose 6-phosphate -> ADP + proton + D-Tagatose 1,6-biphosphate  (cytosol)
   Genes: (g.3836.peg.347 and (g.3836.peg.347 or g.3836.peg.1426)) or g.3836.peg.2027 or g.3836.peg.1653 or g.3836.peg.1514
   MetaNetX MNXR4173

Genes: g.3836.peg.917, g.3836.peg.2134, g.3836.peg.319, g.3836.peg.1806, g.3836.peg.162, g.3836.peg.796, g.3836.peg.830, g.3836.peg.1390, g.3836.peg.1272, g.3836.peg.2135, 981539.3.1457_3.peg, 981539.3.324_5.peg, 981539.3.peg.1313, g.3836.peg.1345, g.3836.peg.861, 981539.3.1988_11.peg, 981539.3.727_12.peg, g.3836.peg.2077, g.3836.peg.2091, g.3836.peg.2079, 981539.3.peg.560, g.3836.peg.1127, g.3836.peg.599, g.3836.peg.141, g.3836.peg.1770, g.3836.peg.2242, g.3836.peg.2173, g.3836.peg.569, 981539.3.978_22.peg, g.3836.peg.347, g.3836.peg.1426, g.3836.peg.2027, g.3836.peg.1653, g.3836.peg.1514, 981539.3.2091_27.peg, 981539.3.1987_30.peg, 981539.3.617_33.peg, g.3836.peg.65, g.3836.peg.252, g.3836.peg.343, 981539.3.979_36.peg, 981539.3.1509_45.peg